One subsystem of Phenylobacterium-zucineum (paromita98/RECONSTRUCTION-OF-GENOME-SCALE-METABOLIC-MODEL), a genome-scale metabolic model of Phenylobacterium zucineum: 7 reactions and 4 genes.

reaction | equation | compartment | EC | gene rule | PMID
L-Cysteine hydrogen-sulfide-lyase (deaminating; pyruvate-forming) | H2O + L-Cysteine → Pyruvate + H+ + NH3 + H2S | cytosol | 4.4.1.1, 4.2.1.15 | NC_011144_1_1662120_1661029 or NC_011144_1_1838926_1840059 or NC_011144_1_3358402_3359433 or NC_011144_1_67492_68616 | -
L-Cystine L-Cysteine-lyase (deaminating) | H2O + L-Cystine ⇌ Pyruvate + NH3 + Thiocysteine | cytosol | 4.4.1.1, 4.2.1.15 | NC_011144_1_1662120_1661029 or NC_011144_1_1838926_1840059 or NC_011144_1_3358402_3359433 or NC_011144_1_67492_68616 | -
Cystathionine L-homocysteine-lyase (deaminating) | H2O + Cystathionine → Pyruvate + NH3 + Homocysteine | cytosol | 4.4.1.13, 4.4.1.6, 4.4.1.8 | NC_011144_1_1662120_1661029 or NC_011144_1_1838926_1840059 | -
Selenocystathionine L-homocysteine-lyase (deaminating) | H2O + Selenocystathionine → Pyruvate + NH3 + Selenohomocysteine | cytosol | 4.4.1.13, 4.4.1.6, 4.4.1.8 | NC_011144_1_1662120_1661029 or NC_011144_1_1838926_1840059 | -
S-Alkyl-L-cysteine alkylthiol-lyase (deaminating) | H+ + H2O + S-Alkyl-L-cysteine → Pyruvate + NH3 + Alkyl thiol | cytosol | 4.4.1.13, 4.4.1.6, 4.4.1.8 | NC_011144_1_1662120_1661029 or NC_011144_1_1838926_1840059 | -
RS-CH2-CH(NH3+)COO- thiol-lyase (deaminating) | H+ + H2O + S-Aryl-L-cysteine → Pyruvate + NH3 + RSH | cytosol | 4.4.1.13, 4.4.1.6, 4.4.1.8 | NC_011144_1_1662120_1661029 or NC_011144_1_1838926_1840059 | -
L-cystathionine L-homocysteine-lyase (deaminating; pyruvate-forming) | H2O + (2R)-2-azaniumyl-4-{[(2R)-2-azaniumyl-2-carboxylatoethyl]sulfanyl}butanoate → Pyruvate + NH3 + Homocysteine | cytosol | 4.4.1.13, 4.4.1.6, 4.4.1.8 | NC_011144_1_1662120_1661029 or NC_011144_1_1838926_1840059 | -

Subsystem: glucosinolate biosynthesis from tryptophan